Glycine and Serine Metabolism in Escherichia coli str. K-12 substr. MG1655
Subsystem of m9-EX_glc__D_e:10.0-EX_ade_e:8.33Context_Model (extrevaro/e-merlin), a genome-scale metabolic model of Escherichia coli str. K-12 substr. MG1655. It holds 4 reactions and 7 genes.
The model file names no subsystems; reactions are grouped by the subsystem or pathway that their identifiers have in BiGG, VMH, KEGG or MetaCyc, so a group may be only a fragment of its pathway.

1. Phosphoserine phosphatase (L-serine), EC 3.1.3.3
   H2O + O-Phospho-L-serine -> Phosphate + L-Serine  (cytosol)
   Genes: serB

2. Glycine hydroxymethyltransferase, reversible, EC 2.1.2.1
   5,6,7,8-Tetrahydrofolate + L-Serine <-> Glycine + H2O + 5,10-Methylenetetrahydrofolate  (cytosol)
   Genes: glyA

3. L-serine deaminase, EC 4.3.1.15, 4.3.1.17, 4.3.1.19
   L-Serine -> Ammonium + Pyruvate  (cytosol)
   Genes: sdaA or sdaB or tnaA or tdcG

4. Phospho-L-serine phosphatase (periplasmic), EC 3.1.3.3
   H2O + O-Phospho-L-serine -> Phosphate + L-Serine  (periplasm)
   Genes: aphA

Genes: glyA, serB, aphA, sdaA, sdaB, tnaA, tdcG